Shigella flexneri 2002017_GCF_000022245.1.seed (wupeng1998/PEAR): Taurine and hypotaurine metabolism
Organism: Shigella flexneri 2002017
3 reactions and 4 genes.
The model file names no subsystems; reactions are grouped by the subsystem or pathway that their identifiers have in BiGG, VMH, KEGG or MetaCyc, so a group may be only a fragment of its pathway.

1. ATP:acetate phosphotransferase, EC 2.7.2.1, 2.7.2.15
   ATP + Acetate ⇌ ADP + Acetylphosphate  (cytosol)
   Genes: WP_005050924.1 or WP_000095706.1

2. acetyl-CoA:phosphate acetyltransferase, EC 2.3.1.8
   Phosphate + Acetyl-CoA ⇌ CoA + Acetylphosphate  (cytosol)
   Genes: WP_000086722.1

3. Taurine, 2-oxoglutarate:O2 oxidoreductase (sulfite-forming), EC 1.14.11.17
   O2 + 2-Oxoglutarate + Taurine → CO2 + Succinate + Sulfite + Aminoacetaldehyde  (cytosol)
   Genes: WP_000004031.1

Genes: WP_005050924.1, WP_000095706.1, WP_000086722.1, WP_000004031.1